Biosynthesis of cofactors - Lysinibacillus xylanilyticus
KEGG pathway lxn01240
Organism: Lysinibacillus xylanilyticus (Prokaryotes > Bacteria > Bacilli > Lysinibacillus)
The steps and any description are KEGG's general ones. This genome's genes are matched to them by orthology.
Only part of this genome's gene assignments is listed here.
Class: Pathway map

[Lipoic acid biosynthesis, plants and bacteria, octanoyl-ACP => dihydrolipoyl-E2/H (module M00881, partly present)]
1. Octanoyl-[acp] => [Lipoyl-carrier protein E2]-N6-octanoyl-L-lysine. Reaction R12427.
2. [Lipoyl-carrier protein E2]-N6-octanoyl-L-lysine => Enzyme N6-(dihydrolipoyl)lysine. [Lipoyl-carrier protein E2]-N6-octanoyl-L-lysine + [Fe-S] cluster scaffold protein carrying a [4Fe-4S]2+ cluster + 2 S-Adenosyl-L-methionine + 2 Reduced [2Fe-2S] ferredoxin + 8 H+ <=> Enzyme N6-(dihydrolipoyl)lysine + [Fe-S] cluster scaffold protein + 2 Hydrogen sulfide + 4 Fe2+ + 2 L-Methionine + 2 5'-Deoxyadenosine + 2 Oxidized [2Fe-2S] ferredoxin (R12423, EC 2.8.1.8). Catalysed by lipoyl synthase: lipA (ACQCPS_21035).
3. From the substrate of step 1: Octanoyl-[acp] => [Glycine cleavage system H]-N6-octanoyl-L-lysine. Reaction R12428.
4. [Glycine cleavage system H]-N6-octanoyl-L-lysine => Dihydrolipoylprotein. [Glycine cleavage system H]-N6-octanoyl-L-lysine + [Fe-S] cluster scaffold protein carrying a [4Fe-4S]2+ cluster + 2 S-Adenosyl-L-methionine + 2 Reduced [2Fe-2S] ferredoxin + 8 H+ <=> Dihydrolipoylprotein + [Fe-S] cluster scaffold protein + 2 Hydrogen sulfide + 4 Fe2+ + 2 L-Methionine + 2 5'-Deoxyadenosine + 2 Oxidized [2Fe-2S] ferredoxin (R12424, EC 2.8.1.8). Catalysed by lipoyl synthase: lipA.

[Further reactions]
- Cobalt-sirohydrochlorin => Cobalt-factor III. Cobalt-sirohydrochlorin + S-Adenosyl-L-methionine <=> Cobalt-factor III + S-Adenosyl-L-homocysteine (R05808, EC 2.1.1.151). Catalysed by precorrin-2/cobalt-factor-2 C20-methyltransferase: cobI (ACQCPS_16020).
- 2-Succinylbenzoyl-CoA => 1,4-Dihydroxy-2-naphthoyl-CoA. 2-Succinylbenzoyl-CoA <=> 1,4-Dihydroxy-2-naphthoyl-CoA + H2O (R07263, EC 4.1.3.36). Catalysed by naphthoate synthase: menB (ACQCPS_20365).
- Precorrin 2 => Precorrin 3A. S-Adenosyl-L-methionine + Precorrin 2 <=> S-Adenosyl-L-homocysteine + Precorrin 3A + H+ (R03948, EC 2.1.1.130). Catalysed by precorrin-2/cobalt-factor-2 C20-methyltransferase: cobI.
- L-Glutamate => L-Glutamyl-tRNA(Glu). tRNA(Glu) + L-Glutamate + ATP <=> L-Glutamyl-tRNA(Glu) + Diphosphate + AMP (R05578, EC 6.1.1.24). Catalysed by nondiscriminating glutamyl-tRNA synthetase: gltX (ACQCPS_25525).
- L-Glutamyl-tRNA(Glu) => (S)-4-Amino-5-oxopentanoate. L-Glutamyl-tRNA(Glu) + NADPH + H+ <=> (S)-4-Amino-5-oxopentanoate + tRNA(Glu) + NADP+ (R04109, EC 1.2.1.70). Catalysed by glutamyl-tRNA reductase: hemA (ACQCPS_18870).
- 6,7-Dimethyl-8-(D-ribityl)lumazine => Riboflavin. 2 6,7-Dimethyl-8-(D-ribityl)lumazine <=> Riboflavin + 5-Amino-6-(1-D-ribitylamino)uracil (R00066, EC 2.5.1.9). Catalysed by riboflavin synthase: ribE (ACQCPS_07730).
- Aminoimidazole ribotide => 4-Amino-2-methyl-5-(phosphooxymethyl)pyrimidine. Aminoimidazole ribotide + S-Adenosyl-L-methionine <=> 4-Amino-2-methyl-5-(phosphooxymethyl)pyrimidine + 5'-Deoxyadenosine + L-Methionine + Formate + CO (R03472, EC 4.1.99.17). Catalysed by phosphomethylpyrimidine synthase: thiC (ACQCPS_01015).
- Orotate + 5-Phospho-alpha-D-ribose 1-diphosphate => Orotidine 5'-phosphate. Orotidine 5'-phosphate + Diphosphate <=> Orotate + 5-Phospho-alpha-D-ribose 1-diphosphate (R01870, EC 2.4.2.10). Catalysed by orotate phosphoribosyltransferase: pyrE (ACQCPS_04780).
- N6-(1,2-Dicarboxyethyl)-AMP => AMP. N6-(1,2-Dicarboxyethyl)-AMP <=> Fumarate + AMP (R01083, EC 4.3.2.2). Catalysed by adenylosuccinate lyase: purB (ACQCPS_23315).
- UMP <=> UDP. ATP + UMP <=> ADP + UDP (R00158, EC 2.7.4.22). Catalysed by uridylate kinase: pyrH (ACQCPS_05315).
- D-Ribose 5-phosphate + D-Glyceraldehyde 3-phosphate + L-Glutamine => Pyridoxal phosphate. D-Ribose 5-phosphate + D-Glyceraldehyde 3-phosphate + L-Glutamine <=> Pyridoxal phosphate + L-Glutamate + 3 H2O + Orthophosphate (R10089, EC 4.3.3.6). Catalysed by pyridoxal 5'-phosphate synthase pdxS subunit: pdxS (ACQCPS_00115).
- Enzyme N6-(dihydrolipoyl)lysine <=> Enzyme N6-(lipoyl)lysine. Enzyme N6-(dihydrolipoyl)lysine + NAD+ <=> Enzyme N6-(lipoyl)lysine + NADH + H+ (R07618, EC 1.8.1.4). Catalysed by dihydrolipoyl dehydrogenase: lpdA (ACQCPS_04275).
- L-Methionine => S-Adenosyl-L-methionine. Orthophosphate + Diphosphate + S-Adenosyl-L-methionine <=> ATP + L-Methionine + H2O (R00177, EC 2.5.1.6). Catalysed by S-adenosylmethionine synthetase: metK (ACQCPS_12290), metK (ACQCPS_20300).

[Modules complete in this genome]
- Lipoic acid biosynthesis, animals and bacteria, octanoyl-ACP => dihydrolipoyl-H => dihydrolipoyl-E2 (M00883)
